One subsystem of fwgem Ectocarpus sp6 SP, a genome-scale metabolic model of Ectocarpus: 5 reactions and 19 genes.

- 5-phospho-β-D-ribosylamine + ATP + glycine -> H+ + ADP + phosphate + N1-(5-phospho-β-D-ribosyl)glycinamide in the cytosol. 5-Phospho-D-ribosylamine:glycine ligase (ADP-forming), encoded by (Ecto_sp6_S_contig20_6210_1) or (Ecto_sp6_S_contig8_17014_1) or (Ecto_sp6_S_contig45_12445_1).
- an N10-formyltetrahydrofolate + N1-(5-phospho-β-D-ribosyl)glycinamide <-> a tetrahydrofolate + N2-formyl-N1-(5-phospho-β-D-ribosyl)glycinamide + H+ in the cytosol. 10-Formyltetrahydrofolate:5'-phosphoribosylglycinamide, encoded by Ecto_sp6_S_contig20_6210_1.
- N2-formyl-N1-(5-phospho-β-D-ribosyl)glycinamide + ATP + L-glutamine + H2O -> H+ + L-glutamate + ADP + phosphate + 2-(formamido)-N1-(5-phospho-β-D-ribosyl)acetamidine in the cytosol. 5'-Phosphoribosylformylglycinamide:L-glutamine amido-ligase, encoded by (Ecto_sp6_S_contig51_13662_1 and Ecto_sp6_S_contig15_4190_1) or (Ecto_sp6_S_contig7_15958_1 and Ecto_sp6_S_contig347_10274_1) or (Ecto_sp6_S_contig347_10275_1).
- ATP + 2-(formamido)-N1-(5-phospho-β-D-ribosyl)acetamidine -> H+ + ADP + phosphate + 5-amino-1-(5-phospho-β-D-ribosyl)imidazole in the cytosol. 2-(Formamido)-N1-(5-phosphoribosyl)acetamidine cyclo-ligase, encoded by (Ecto_sp6_S_contig45_12445_1) or (Ecto_sp6_S_contig20_6210_1) or (Ecto_sp6_S_contig8_17014_1).
- 5-phospho-β-D-ribosylamine + diphosphate + L-glutamate <-> 5-phospho-α-D-ribose 1-diphosphate + L-glutamine + H2O in the cytosol. 5-Phosphoribosylamine:pyrophosphate phosphoribosyltransferase, encoded by (Ecto_sp6_S_contig89_17937_1) or (Ecto_sp6_S_contig35_10367_1) or (Ecto_sp6_S_contig51_13644_1) or (Ecto_sp6_S_contig89_17970_1) or (Ecto_sp6_S_contig41_11919_1) or (Ecto_sp6_S_contig84_17576_1) or (Ecto_sp6_S_contig89_17970_1 and Ecto_sp6_S_contig89_17929_1 and Ecto_sp6_S_contig89_17964_1 and Ecto_sp6_S_contig89_17928_1 and Ecto_sp6_S_contig89_17935_1 and Ecto_sp6_S_contig89_17937_1) or (Ecto_sp6_S_contig89_17970_1 and Ecto_sp6_S_contig89_17929_1 and Ecto_sp6_S_contig89_17964_1 and Ecto_sp6_S_contig89_17935_1 and Ecto_sp6_S_contig89_17937_1) or (Ecto_sp6_S_contig89_17964_1 and Ecto_sp6_S_contig89_17929_1 and Ecto_sp6_S_contig89_17935_1) or (Ecto_sp6_S_contig41_11911_1).

Genes: Ecto_sp6_S_contig45_12445_1, Ecto_sp6_S_contig20_6210_1, Ecto_sp6_S_contig8_17014_1, Ecto_sp6_S_contig51_13662_1, Ecto_sp6_S_contig15_4190_1, Ecto_sp6_S_contig7_15958_1, Ecto_sp6_S_contig347_10274_1, Ecto_sp6_S_contig347_10275_1, Ecto_sp6_S_contig89_17937_1, Ecto_sp6_S_contig35_10367_1, Ecto_sp6_S_contig51_13644_1, Ecto_sp6_S_contig89_17970_1, Ecto_sp6_S_contig41_11919_1, Ecto_sp6_S_contig84_17576_1, Ecto_sp6_S_contig89_17929_1, Ecto_sp6_S_contig89_17964_1, Ecto_sp6_S_contig89_17928_1, Ecto_sp6_S_contig89_17935_1, Ecto_sp6_S_contig41_11911_1

Subsystem: 5-aminoimidazole ribonucleotide biosynthesis I